One subsystem of SRR9275559.asm1 (Gibbons-Lab/2021_microbiome_course_data), a genome-scale metabolic model of an organism or community that the file does not name: 204 reactions and 97 genes (part 1 of 2).
The model file names no subsystems; reactions are grouped by the subsystem or pathway that their identifiers have in BiGG, VMH, KEGG or MetaCyc, so a group may be only a fragment of its pathway.

1. 1,2 diacylglycerol transport via flipping (periplasm to cytoplasm, n-C14:0)
   1,2-Diacyl-sn-glycerol (ditetradecanoyl, n-C14:0) [periplasm] => 1,2-Diacyl-sn-glycerol (ditetradecanoyl, n-C14:0) [cytosol]
   MetaNetX MNXR94676

2. 1,2 diacylglycerol transport via flipping (periplasm to cytoplasm, n-C14:1)
   1,2-Diacyl-sn-glycerol (ditetradec-7-enoyl, n-C14:1) [periplasm] => 1,2-Diacyl-sn-glycerol (ditetradec-7-enoyl, n-C14:1) [cytosol]
   MetaNetX MNXR94677

3. 1,2 diacylglycerol transport via flipping (periplasm to cytoplasm, n-C16:0)
   1,2-Diacyl-sn-glycerol (dihexadecanoyl, n-C16:0) [periplasm] => 1,2-Diacyl-sn-glycerol (dihexadecanoyl, n-C16:0) [cytosol]
   MetaNetX MNXR94678

4. 1,2 diacylglycerol transport via flipping (periplasm to cytoplasm, n-C16:1)
   1,2-Diacyl-sn-glycerol (dihexadec-9-enoyl, n-C16:1) [periplasm] => 1,2-Diacyl-sn-glycerol (dihexadec-9-enoyl, n-C16:1) [cytosol]
   MetaNetX MNXR94679

5. 1,2 diacylglycerol transport via flipping (periplasm to cytoplasm, n-C18:0)
   1,2-Diacyl-sn-glycerol (dioctadecanoyl, n-C18:0) [periplasm] => 1,2-Diacyl-sn-glycerol (dioctadecanoyl, n-C18:0) [cytosol]
   MetaNetX MNXR94680

6. 1,2 diacylglycerol transport via flipping (periplasm to cytoplasm, n-C18:1)
   1,2-Diacyl-sn-glycerol (dioctadec-11-enoyl, n-C18:1) [periplasm] => 1,2-Diacyl-sn-glycerol (dioctadec-11-enoyl, n-C18:1) [cytosol]
   MetaNetX MNXR94681

7. 2 5 diketo D gluconate transport via proton symport  reversible  periplasm
   2,5-diketo-D-gluconate [periplasm] + H+ [periplasm] => 2,5-diketo-D-gluconate [cytosol] + H+ [cytosol]

8. 2-Acyl-sn-glycero-3-phosphoethanolamine (n-C12:0) transporter via facilitated diffusion (periplasm)
   2-Acyl-sn-glycero-3-phosphoethanolamine (n-C12:0) [periplasm] => 2-Acyl-sn-glycero-3-phosphoethanolamine (n-C12:0) [cytosol]
   MetaNetX MNXR94750

9. 2-Acyl-sn-glycero-3-phosphoethanolamine (n-C14:0) transporter via facilitated diffusion (periplasm)
   2-Acyl-sn-glycero-3-phosphoethanolamine (n-C14:0) [periplasm] => 2-Acyl-sn-glycero-3-phosphoethanolamine (n-C14:0) [cytosol]
   MetaNetX MNXR94751

10. 2-Acyl-sn-glycero-3-phosphoethanolamine (n-C14:1) transporter via facilitated diffusion (periplasm)
   2-Acyl-sn-glycero-3-phosphoethanolamine (n-C14:1) [periplasm] => 2-Acyl-sn-glycero-3-phosphoethanolamine (n-C14:1) [cytosol]
   MetaNetX MNXR94752

11. 2-Acyl-sn-glycero-3-phosphoethanolamine (n-C16:0) transporter via facilitated diffusion (periplasm)
   2-Acyl-sn-glycero-3-phosphoethanolamine (n-C16:0) [periplasm] => 2-Acyl-sn-glycero-3-phosphoethanolamine (n-C16:0) [cytosol]
   MetaNetX MNXR94753

12. 2-Acyl-sn-glycero-3-phosphoethanolamine (n-C16:1) transporter via facilitated diffusion (periplasm)
   2-Acyl-sn-glycero-3-phosphoethanolamine (n-C16:1) [periplasm] => 2-Acyl-sn-glycero-3-phosphoethanolamine (n-C16:1) [cytosol]
   MetaNetX MNXR94754

13. 2-Acyl-sn-glycero-3-phosphoethanolamine (n-C18:0) transporter via facilitated diffusion (periplasm)
   2-Acyl-sn-glycero-3-phosphoethanolamine (n-C18:0) [periplasm] => 2-Acyl-sn-glycero-3-phosphoethanolamine (n-C18:0) [cytosol]
   MetaNetX MNXR94755

14. 2-Acyl-sn-glycero-3-phosphoethanolamine (n-C18:1) transporter via facilitated diffusion (periplasm)
   2-Acyl-sn-glycero-3-phosphoethanolamine (n-C18:1) [periplasm] => 2-Acyl-sn-glycero-3-phosphoethanolamine (n-C18:1) [cytosol]
   MetaNetX MNXR94756

15. 2-Acyl-sn-glycero-3-phosphoglycerol (n-C12:0) transporter via facilitated diffusion (periplasm)
   2-Acyl-sn-glycero-3-phosphoglycerol (n-C12:0) [periplasm] => 2-Acyl-sn-glycero-3-phosphoglycerol (n-C12:0) [cytosol]
   MetaNetX MNXR94764

16. 2-Acyl-sn-glycero-3-phosphoglycerol (n-C14:0) transporter via facilitated diffusion (periplasm)
   2-Acyl-sn-glycero-3-phosphoglycerol (n-C14:0) [periplasm] => 2-Acyl-sn-glycero-3-phosphoglycerol (n-C14:0) [cytosol]
   MetaNetX MNXR94765

17. 2-Acyl-sn-glycero-3-phosphoglycerol (n-C14:1) transporter via facilitated diffusion (periplasm)
   2-Acyl-sn-glycero-3-phosphoglycerol (n-C14:1) [periplasm] => 2-Acyl-sn-glycero-3-phosphoglycerol (n-C14:1) [cytosol]
   MetaNetX MNXR94766

18. 2-Acyl-sn-glycero-3-phosphoglycerol (n-C16:0) transporter via facilitated diffusion (periplasm)
   2-Acyl-sn-glycero-3-phosphoglycerol (n-C16:0) [periplasm] => 2-Acyl-sn-glycero-3-phosphoglycerol (n-C16:0) [cytosol]
   MetaNetX MNXR94767

19. 2-Acyl-sn-glycero-3-phosphoglycerol (n-C16:1) transporter via facilitated diffusion (periplasm)
   2-Acyl-sn-glycero-3-phosphoglycerol (n-C16:1) [periplasm] => 2-Acyl-sn-glycero-3-phosphoglycerol (n-C16:1) [cytosol]
   MetaNetX MNXR94768

20. 2-Acyl-sn-glycero-3-phosphoglycerol (n-C18:0) transporter via facilitated diffusion (periplasm)
   2-Acyl-sn-glycero-3-phosphoglycerol (n-C18:0) [periplasm] => 2-Acyl-sn-glycero-3-phosphoglycerol (n-C18:0) [cytosol]
   MetaNetX MNXR94769

21. 2-Acyl-sn-glycero-3-phosphoglycerol (n-C18:1) transporter via facilitated diffusion (periplasm)
   2-Acyl-sn-glycero-3-phosphoglycerol (n-C18:1) [periplasm] => 2-Acyl-sn-glycero-3-phosphoglycerol (n-C18:1) [cytosol]
   MetaNetX MNXR94770

22. 2 ketogluconate transporter
   2-Dehydro-D-gluconate [periplasm] + H+ [periplasm] => 2-Dehydro-D-gluconate [cytosol] + H+ [cytosol]
   MetaNetX MNXR94790

23. 3OXOADPt LPAREN pp RPAREN
   3-Oxoadipate [periplasm] + H+ [periplasm] => 3-Oxoadipate [cytosol] + H+ [cytosol]
   Genes: k141_68_32
   MetaNetX MNXR94969

24. 4-aminobutyrate transport in via proton symport (periplasm)
   4-Aminobutanoate [periplasm] + H+ [periplasm] => 4-Aminobutanoate [cytosol] + H+ [cytosol]
   Genes: k141_27_44 or k141_36_22
   Rhea 28915, 28916; MetaNetX MNXR94994

25. N-Acetyl-D-glucosamine transport via PEP:Pyr PTS  (periplasm)
   N-Acetyl-D-glucosamine [periplasm] + Phosphoenolpyruvate [cytosol] => N-Acetyl-D-glucosamine 6-phosphate [cytosol] + Pyruvate [cytosol]
   Genes: k141_47_74 or k141_55_58 or (k141_47_74 and k141_55_58)
   MetaNetX MNXR95253

26. Adenine transport via proton symport (reversible) (periplasm)
   Adenine [periplasm] + H+ [periplasm] => Adenine [cytosol] + H+ [cytosol]
   Genes: k141_31_125 or k141_36_6
   Rhea 28719, 28720; MetaNetX MNXR95446

27. AEP transport via ABC system periplasm
   2-Aminoethylphosphonate [periplasm] + ATP [cytosol] + H2O [cytosol] => 2-Aminoethylphosphonate [cytosol] + ADP [cytosol] + H+ [cytosol] + Phosphate [cytosol]
   Genes: k141_24_3 or k141_31_60
   Rhea 32775, 32776; MetaNetX MNXR95498

28. 2-oxoglutarate reversible transport via symport (periplasm)
   2-Oxoglutarate [periplasm] + H+ [periplasm] => 2-Oxoglutarate [cytosol] + H+ [cytosol]
   Genes: k141_68_32
   Rhea 29011, 29012; MetaNetX MNXR95661

29. D-alanyl-D-alanine (DalaDala) transport via ABC system (periplasm)
   D-Alanyl-D-alanine [periplasm] + ATP [cytosol] + H2O [cytosol] => ADP [cytosol] + D-Alanyl-D-alanine [cytosol] + H+ [cytosol] + Phosphate [cytosol]
   Genes: (k141_19_72 and k141_19_73) or (k141_19_72 and k141_19_73 and k141_4_81) or (k141_19_74 and k141_4_40 and k141_4_81) or (k141_19_70 and k141_19_74 and k141_4_40 and k141_4_81) or (k141_19_73 and k141_4_39 and k141_4_40 and k141_4_81) or (k141_4_39 and k141_4_40 and k141_4_79 and k141_4_81) or (k141_4_39 and k141_4_40 and k141_4_42 and k141_4_79 and k141_4_81)
   MetaNetX MNXR95677

30. L-alanine transport via ABC system (periplasm)
   L-Alanine [periplasm] + ATP [cytosol] + H2O [cytosol] => ADP [cytosol] + L-Alanine [cytosol] + H+ [cytosol] + Phosphate [cytosol]
   Genes: k141_25_15 and k141_25_16 and k141_25_17 and k141_25_18
   MetaNetX MNXR95703

31. L-alanine transport in via proton symport (periplasm)
   L-Alanine [periplasm] + H+ [periplasm] => L-Alanine [cytosol] + H+ [cytosol]
   Genes: k141_26_84
   Rhea 29443, 29444; MetaNetX MNXR95704

32. Arbutin transport via PEP:Pyr PTS (periplasm)
   Arbutin [periplasm] + Phosphoenolpyruvate [cytosol] => Arbutin 6-phosphate [cytosol] + Pyruvate [cytosol]
   Genes: k141_47_74 or (k141_47_74 and k141_55_58)
   Rhea 34943, 34944; MetaNetX MNXR95932

33. L-arginine transport via ABC system (periplasm), EC 3.6.3.21
   L-Arginine [periplasm] + ATP [cytosol] + H2O [cytosol] => ADP [cytosol] + L-Arginine [cytosol] + H+ [cytosol] + Phosphate [cytosol]
   Genes: k141_12_36 or (k141_12_36 and k141_19_56) or (k141_19_56 and k141_31_50) or (k141_12_36 and k141_19_55 and k141_19_56) or (k141_19_55 and k141_27_22 and k141_31_50) or (k141_27_22 and k141_31_50 and k141_68_22) or (k141_31_49 and k141_68_23 and k141_68_25)
   Rhea 29879, 29880; MetaNetX MNXR95952

34. L lysine transport in via proton symport  periplasm
   L-Arginine [periplasm] + H+ [periplasm] => L-Arginine [cytosol] + H+ [cytosol]
   Genes: k141_27_10

35. L-asparagine reversible transport via proton symport (periplasm)
   L-Asparagine [periplasm] + H+ [periplasm] => L-Asparagine [cytosol] + H+ [cytosol]
   Genes: k141_27_10
   MetaNetX MNXR96066

36. Arsenite transporter via sodium antiport (periplasm)
   Arsenite [cytosol] + Sodium [periplasm] => Arsenite [periplasm] + Sodium [cytosol]
   Genes: k141_24_15
   MetaNetX MNXR96071

37. L-aspartate transport via ABC system (periplasm), EC 3.6.3.21
   L-Aspartate [periplasm] + ATP [cytosol] + H2O [cytosol] => ADP [cytosol] + L-Aspartate [cytosol] + H+ [cytosol] + Phosphate [cytosol]
   Genes: (k141_12_36 and k141_68_25) or (k141_68_23 and k141_68_25) or (k141_12_36 and k141_68_23 and k141_68_25) or (k141_31_49 and k141_68_23 and k141_68_25)
   Rhea 29039, 29040; MetaNetX MNXR96103

38. L-aspartate uptake via facillitated diffusion
   L-Aspartate [periplasm] <=> L-Aspartate [cytosol]

39. Beta-alanine transport in via proton symport (periplasm)
   Beta-Alanine [periplasm] + H+ [periplasm] => Beta-Alanine [cytosol] + H+ [cytosol]
   Genes: k141_26_84 or k141_27_44
   Rhea 29459, 29460; MetaNetX MNXR96212

40. Bicarbonate transport via ABC system (periplasm)
   ATP [cytosol] + H2O [cytosol] + Bicarbonate [periplasm] => ADP [cytosol] + H+ [cytosol] + Bicarbonate [cytosol] + Phosphate [cytosol]
   Genes: k141_31_120
   MetaNetX MNXR96227

41. Benzyl alcohol transport in via proton symport (periplasm)
   Benzyl alcohol [periplasm] + H+ [periplasm] => Benzyl alcohol [cytosol] + H+ [cytosol]
   MetaNetX MNXR96360

42. Calcium transport via ABC system (periplasm), EC 3.6.3.8
   ATP [cytosol] + Calcium [periplasm] + H2O [cytosol] => ADP [cytosol] + Calcium [cytosol] + H+ [cytosol] + Phosphate [cytosol]
   Genes: k141_43_4 or k141_4_33
   Rhea 18105, 18106; MetaNetX MNXR96434

43. Lysine/Cadaverine antiporter (periplasm)
   1,5-Diaminopentane [cytosol] + H+ [periplasm] + L-Lysine [periplasm] => 1,5-Diaminopentane [periplasm] + H+ [cytosol] + L-Lysine [cytosol]
   MetaNetX MNXR96445

44. Cellobiose transport via PEPPyr PTS
   Cellobiose [extracellular space] + Phosphoenolpyruvate [cytosol] => 6-Phospho-beta-D-glucosyl-(1,4)-D-glucose [cytosol] + Pyruvate [cytosol]
   Genes: k141_47_74 or (k141_47_74 and k141_55_58)
   MetaNetX MNXR96586

45. L-Cysteinylglycine (Cys-Gly) transport via ABC system (periplasm)
   ATP [cytosol] + Cys Gly [periplasm] + H2O [cytosol] => ADP [cytosol] + Cys Gly [cytosol] + H+ [cytosol] + Phosphate [cytosol]
   Genes: (k141_19_74 and k141_4_40 and k141_4_81) or (k141_19_70 and k141_19_74 and k141_4_40 and k141_4_81) or (k141_19_73 and k141_4_39 and k141_4_40 and k141_4_81) or (k141_4_39 and k141_4_40 and k141_4_79 and k141_4_81) or (k141_4_39 and k141_4_40 and k141_4_42 and k141_4_79 and k141_4_81)
   MetaNetX MNXR96656

46. Choline transport via ABC system (periplasm)
   ATP [cytosol] + Choline [periplasm] + H2O [cytosol] => ADP [cytosol] + Choline [cytosol] + H+ [cytosol] + Phosphate [cytosol]
   Genes: k141_26_7
   Rhea 38715, 38716; MetaNetX MNXR96691

47. Chitobiose transport via PEP:Pyr PTS (periplasm)
   N,N'-diacetylchitobiose [periplasm] + Phosphoenolpyruvate [cytosol] => Diacetylchitobiose-6-phosphate [cytosol] + Pyruvate [cytosol]
   Genes: k141_47_74
   MetaNetX MNXR138170

48. Citrate proton symport periplasm
   Citrate [periplasm] + H+ [periplasm] => Citrate [cytosol] + H+ [cytosol]
   Genes: k141_39_61 or k141_68_32
   Rhea 32123, 32124; MetaNetX MNXR96746

49. Chloramphenicol transport via diffusion  periplasm to cytosol
   Chloramphenicol [periplasm] => Chloramphenicol [cytosol]

50. CO2 transporter via diffusion (periplasm)
   CO2 [periplasm] <=> CO2 [cytosol]
   Genes: none (spontaneous)
   MetaNetX MNXR96810

51. Creatine transport via proton symport  reversible  periplasm
   Creatine cytosol [periplasm] + H+ [periplasm] => Creatine cytosol [cytosol] + H+ [cytosol]
   Genes: k141_68_32

52. L-carnitine transport via ABC system (periplasm)
   ATP [cytosol] + L-Carnitine [periplasm] + H2O [cytosol] => ADP [cytosol] + L-Carnitine [cytosol] + H+ [cytosol] + Phosphate [cytosol]
   Genes: k141_65_8
   Rhea 38719, 38720; MetaNetX MNXR96905

53. L-carnitine outward transport (H+ antiport)
   L-Carnitine [periplasm] + H+ [periplasm] => L-Carnitine [cytosol] + H+ [cytosol]
   Genes: k141_68_32
   MetaNetX MNXR96907

54. Cretinine transport via proton symport  reversible  periplasm
   Creatinine [periplasm] + H+ [periplasm] => Creatinine [cytosol] + H+ [cytosol]

55. Crotonobetaine transport via ABC system (periplasm)
   ATP [cytosol] + Crotonobetaine [periplasm] + H2O [cytosol] => ADP [cytosol] + Crotonobetaine [cytosol] + H+ [cytosol] + Phosphate [cytosol]
   Genes: k141_65_8
   MetaNetX MNXR96938

56. Cronobetaine outward transport (H+ antiport)
   Crotonobetaine [periplasm] + H+ [periplasm] <=> Crotonobetaine [cytosol] + H+ [cytosol]
   Genes: k141_68_32
   MetaNetX MNXR96939

57. Copper transport via ABC system (periplasm), EC 3.6.3.4
   ATP [cytosol] + Copper [periplasm] + H2O [cytosol] => ADP [cytosol] + Copper [cytosol] + H+ [cytosol] + Phosphate [cytosol]
   Genes: k141_47_72 or (k141_58_17 and k141_74_1)
   Rhea 10376, 10377; MetaNetX MNXR96952

58. Co transport via diffusion (periplasm to cytosol)
   Carbon monoxide [periplasm] <=> Carbon monoxide [cytosol]
   Genes: none (spontaneous)
   MetaNetX MNXR96863

59. D-alanine transport via ABC peptide transporter
   D-Alanine [periplasm] + ATP [cytosol] + H2O [cytosol] => ADP [cytosol] + D-Alanine [cytosol] + H+ [cytosol] + Phosphate [cytosol]
   Genes: k141_25_15 and k141_25_16 and k141_25_17 and k141_25_18

60. D-alanine transport in via proton symport (periplasm)
   D-Alanine [periplasm] + H+ [periplasm] => D-Alanine [cytosol] + H+ [cytosol]
   Genes: k141_26_84
   Rhea 28903, 28904; MetaNetX MNXR97135

61. D-serine transport in via proton symport (periplasm)
   H+ [periplasm] + D-Serine [periplasm] => H+ [cytosol] + D-Serine [cytosol]
   Genes: k141_26_84
   MetaNetX MNXR97798

62. 1-deoxy-d-xyluose transport
   1-deoxy-D-xylulose [periplasm] + H+ [periplasm] => 1-deoxy-D-xylulose [cytosol] + H+ [cytosol]
   MetaNetX MNXR97834

63. Ethanolamine transport in via proton symport
   Ethanolamine [periplasm] + H+ [periplasm] => Ethanolamine [cytosol] + H+ [cytosol]
   Genes: k141_14_8
   MetaNetX MNXR97975

64. Formaldehyde transport via diffusion (periplasm)
   Formaldehyde [periplasm] <=> Formaldehyde [cytosol]
   Genes: none (spontaneous)
   MetaNetX MNXR99238

65. Enterochelin transport2 via ABC system periplasm
   ATP [cytosol] + Enterochelin [cytosol] + H2O [cytosol] => ADP [cytosol] + Enterochelin [periplasm] + H+ [cytosol] + Phosphate [cytosol]
   Genes: k141_26_65
   MetaNetX MNXR99542

66. Fructose transport via PEP:Pyr PTS (f6p generating) (periplasm)
   D-Fructose [periplasm] + Phosphoenolpyruvate [cytosol] => D-Fructose 6-phosphate [cytosol] + Pyruvate [cytosol]
   Genes: k141_47_74
   MetaNetX MNXR99662

67. D-fructose transport via PEP:Pyr PTS (periplasm)
   D-Fructose [periplasm] + Phosphoenolpyruvate [cytosol] => D-Fructose 1-phosphate [cytosol] + Pyruvate [cytosol]
   Genes: k141_47_74
   MetaNetX MNXR99661

68. Sn-glycerol-3-phosphocholine transport via ABC system (periplasm)
   ATP [cytosol] + Sn-Glycero-3-phosphocholine [periplasm] + H2O [cytosol] => ADP [cytosol] + Sn-Glycero-3-phosphocholine [cytosol] + H+ [cytosol] + Phosphate [cytosol]
   Genes: (k141_26_53 and k141_43_11 and k141_72_16) or (k141_26_53 and k141_43_11 and k141_8_6)
   MetaNetX MNXR99873

69. Sn-glycerol-3-phosphoethanolamine transport via ABC system (periplasm)
   ATP [cytosol] + Sn-Glycero-3-phosphoethanolamine [periplasm] + H2O [cytosol] => ADP [cytosol] + Sn-Glycero-3-phosphoethanolamine [cytosol] + H+ [cytosol] + Phosphate [cytosol]
   Genes: (k141_26_53 and k141_43_11 and k141_72_16) or (k141_26_53 and k141_43_11 and k141_8_6)
   MetaNetX MNXR99883

70. Sn-glycerol-3-phosphoglycerol transport via ABC system (periplasm)
   ATP [cytosol] + Glycerophosphoglycerol [periplasm] + H2O [cytosol] => ADP [cytosol] + Glycerophosphoglycerol [cytosol] + H+ [cytosol] + Phosphate [cytosol]
   Genes: (k141_26_53 and k141_43_11 and k141_72_16) or (k141_26_53 and k141_43_11 and k141_8_6)
   MetaNetX MNXR99885

71. Sn-glycerol-3-phosphoethanolamine transport via ABC system (periplasm)
   ATP [cytosol] + Sn-Glycero-3-phospho-1-inositol [periplasm] + H2O [cytosol] => ADP [cytosol] + Sn-Glycero-3-phospho-1-inositol [cytosol] + H+ [cytosol] + Phosphate [cytosol]
   Genes: (k141_26_53 and k141_43_11 and k141_72_16) or (k141_26_53 and k141_43_11 and k141_8_6)
   MetaNetX MNXR99887

72. Sn-glycerol-3-phosphoserine transport via ABC system (periplasm)
   ATP [cytosol] + Glycerophosphoserine [periplasm] + H2O [cytosol] => ADP [cytosol] + Glycerophosphoserine [cytosol] + H+ [cytosol] + Phosphate [cytosol]
   Genes: (k141_26_53 and k141_43_11 and k141_72_16) or (k141_26_53 and k141_43_11 and k141_8_6)
   MetaNetX MNXR99892

73. D-galactose transport via ABC system (periplasm), EC 3.6.3.17
   ATP [cytosol] + D-Galactose [periplasm] + H2O [cytosol] => ADP [cytosol] + D-Galactose [cytosol] + H+ [cytosol] + Phosphate [cytosol]
   Genes: k141_68_11 or (k141_68_11 and k141_79_5) or (k141_79_5 and k141_79_6) or (k141_68_10 and k141_68_11 and k141_68_13) or (k141_68_10 and k141_68_11 and k141_68_12 and k141_68_13)
   MetaNetX MNXR100023

74. D-galactose transport in via proton symport (periplasm)
   D-Galactose [periplasm] + H+ [periplasm] => D-Galactose [cytosol] + H+ [cytosol]
   Genes: k141_55_57
   Rhea 29019, 29020; MetaNetX MNXR100026

75. D-glucose transport via ABC system (periplasm), EC 3.6.3.17
   ATP [cytosol] + D-Glucose [periplasm] + H2O [cytosol] => ADP [cytosol] + D-Glucose [cytosol] + H+ [cytosol] + Phosphate [cytosol]
   Genes: k141_68_11 or (k141_68_11 and k141_79_5) or (k141_79_5 and k141_79_6) or (k141_39_40 and k141_43_11 and k141_47_86)
   MetaNetX MNXR100236

76. D-glucose transport via PEP:Pyr PTS (periplasm)
   D-Glucose [periplasm] + Phosphoenolpyruvate [cytosol] => D-Glucose 6-phosphate [cytosol] + Pyruvate [cytosol]
   Genes: k141_47_74
   MetaNetX MNXR100237

77. D-glucose transport in via proton symport (periplasm)
   D-Glucose [periplasm] + H+ [periplasm] => D-Glucose [cytosol] + H+ [cytosol]
   Genes: k141_55_57
   MetaNetX MNXR100238

78. L-glutamine transport via ABC system (periplasm), EC 3.6.3.21
   ATP [cytosol] + L-Glutamine [periplasm] + H2O [cytosol] => ADP [cytosol] + L-Glutamine [cytosol] + H+ [cytosol] + Phosphate [cytosol]
   Genes: (k141_12_35 and k141_68_25) or (k141_19_56 and k141_31_50) or (k141_12_35 and k141_19_56 and k141_31_49) or (k141_12_35 and k141_31_49 and k141_68_25)
   Rhea 29895, 29896; MetaNetX MNXR100258

79. Glutarate reversible transport via symport  periplasm
   Glutarate [periplasm] + H+ [periplasm] => Glutarate [cytosol] + H+ [cytosol]
   Genes: k141_68_32

80. L-glutamate transport via ABC system (periplasm), EC 3.6.3.21
   ATP [cytosol] + L-Glutamate [periplasm] + H2O [cytosol] => ADP [cytosol] + L-Glutamate [cytosol] + H+ [cytosol] + Phosphate [cytosol]
   Genes: (k141_12_36 and k141_68_25) or (k141_68_23 and k141_68_25) or (k141_12_36 and k141_68_23 and k141_68_25) or (k141_31_49 and k141_68_23 and k141_68_25)
   Rhea 29035, 29036; MetaNetX MNXR100299

81. Glyceraldehyde facilitated diffusion (periplasm)
   D-Glyceraldehyde [periplasm] <=> D-Glyceraldehyde [cytosol]
   Genes: k141_47_73
   MetaNetX MNXR100311

82. Sn-Glycerol 3-phosphate transport via ABC system (periplasm), EC 3.6.3.20
   ATP [cytosol] + Glycerol 3-phosphate [periplasm] + H2O [cytosol] => ADP [cytosol] + Glycerol 3-phosphate [cytosol] + H+ [cytosol] + Phosphate [cytosol]
   Genes: (k141_26_53 and k141_43_11 and k141_72_16) or (k141_26_53 and k141_43_11 and k141_8_6)
   Rhea 21668, 21669; MetaNetX MNXR100320

83. Glycerol transport via channel (periplasm)
   Glycerol [cytosol] <=> Glycerol [periplasm]
   Genes: k141_47_73 (can also be spontaneous)
   Rhea 29675, 29676; MetaNetX MNXR100343

84. Guanine transport in via proton symport (periplasm)
   Guanine [periplasm] + H+ [periplasm] => Guanine [cytosol] + H+ [cytosol]
   Genes: k141_31_125 or k141_36_6
   MetaNetX MNXR100466

85. Guanine transport via diffusion (periplasm)
   Guanine [periplasm] <=> Guanine [cytosol]
   Genes: k141_36_6 or k141_39_45
   MetaNetX MNXR100465

86. H2O transport via diffusion (periplasm)
   H2O [periplasm] <=> H2O [cytosol]
   Genes: k141_47_73 or k141_62_2 (can also be spontaneous)
   Rhea 29667, 29668; MetaNetX MNXR98641

87. Mercury  Hg2  transport via diffusion  periplasm to cytoplasm
   Mercury charged 2 [periplasm] => Mercury charged 2 [cytosol]

88. L-histidine transport via ABC system (periplasm), EC 3.6.3.21
   ATP [cytosol] + H2O [cytosol] + L-Histidine [periplasm] => ADP [cytosol] + H+ [cytosol] + L-Histidine [cytosol] + Phosphate [cytosol]
   Genes: k141_12_36 or (k141_12_36 and k141_19_56) or (k141_12_36 and k141_19_56 and k141_68_24) or (k141_31_49 and k141_68_23 and k141_68_25) or (k141_25_15 and k141_25_16 and k141_25_17 and k141_25_18)
   Rhea 29891, 29892; MetaNetX MNXR100644

89. L-histidine reversible transport via proton symport (periplasm)
   H+ [periplasm] + L-Histidine [periplasm] => H+ [cytosol] + L-Histidine [cytosol]
   Genes: k141_26_88
   Rhea 37047, 37048; MetaNetX MNXR100645

90. L-homoserineserine efflux via proton symport
   H+ [periplasm] + L-Homoserine [cytosol] => H+ [cytosol] + L-Homoserine [periplasm]
   Genes: k141_36_26
   Rhea 29003, 29004; MetaNetX MNXR100676

91. Hypoxanthine transport in via proton symport (periplasm)
   H+ [periplasm] + Hypoxanthine [periplasm] => H+ [cytosol] + Hypoxanthine [cytosol]
   Genes: k141_36_6
   MetaNetX MNXR100748

92. Hypoxanthine transport (periplasm)
   Hypoxanthine [periplasm] <=> Hypoxanthine [cytosol]
   Genes: k141_36_6
   MetaNetX MNXR100749

93. Isocitrate transport in via proton symport
   H+ [periplasm] + Isocitrate [periplasm] => H+ [cytosol] + Isocitrate [cytosol]
   Genes: k141_39_61
   MetaNetX MNXR100787

94. L-lysine transport via ABC system (periplasm), EC 3.6.3.21
   ATP [cytosol] + H2O [cytosol] + L-Lysine [periplasm] => ADP [cytosol] + H+ [cytosol] + L-Lysine [cytosol] + Phosphate [cytosol]
   Genes: k141_12_36 or (k141_12_36 and k141_19_56) or (k141_19_56 and k141_31_50) or (k141_31_50 and k141_68_25) or (k141_12_36 and k141_19_55 and k141_19_56) or (k141_19_56 and k141_31_47 and k141_31_50 and k141_68_22)
   Rhea 29887, 29888; MetaNetX MNXR101265

95. L-lysine transport in via proton symport (periplasm)
   H+ [periplasm] + L-Lysine [periplasm] => H+ [cytosol] + L-Lysine [cytosol]
   Genes: k141_27_10
   Rhea 28911, 28912; MetaNetX MNXR101266

96. Maltohexaose transport via ABC system (periplasm)
   ATP [cytosol] + H2O [cytosol] + Maltohexaose [periplasm] => ADP [cytosol] + H+ [cytosol] + Maltohexaose [cytosol] + Phosphate [cytosol]
   Genes: k141_39_39 and k141_43_11 and k141_65_8
   MetaNetX MNXR101353

97. Maltose transport via ABC system (periplasm), EC 3.6.3.19
   ATP [cytosol] + H2O [cytosol] + Maltose [periplasm] => ADP [cytosol] + H+ [cytosol] + Maltose [cytosol] + Phosphate [cytosol]
   Genes: k141_39_39 and k141_43_11 and k141_65_8
   Rhea 22132, 22133; MetaNetX MNXR101362

98. Maltose transport via PEP:Pyr PTS (periplasm)
   Maltose [periplasm] + Phosphoenolpyruvate [cytosol] => Maltose 6'-phosphate [cytosol] + Pyruvate [cytosol]
   Genes: k141_47_74
   MetaNetX MNXR101363

99. D-mannose transport via PEP:Pyr PTS (periplasm)
   D-Mannose [periplasm] + Phosphoenolpyruvate [cytosol] => D-Mannose 6-phosphate [cytosol] + Pyruvate [cytosol]
   Genes: k141_47_74
   MetaNetX MNXR101401

100. Melibiose transport in via symport (periplasm)
   H+ [periplasm] + Melibiose [periplasm] => H+ [cytosol] + Melibiose [cytosol]
   Genes: k141_31_20
   MetaNetX MNXR138587

101. Methanol reversible transport via diffusion (periplasm)
   Methanol [periplasm] <=> Methanol [cytosol]
   Genes: none (spontaneous)
   Rhea 34871, 34872; MetaNetX MNXR101464

102. D-methionine transport via ABC system (periplasm)
   ATP [cytosol] + H2O [cytosol] + D-Methionine [periplasm] => ADP [cytosol] + H+ [cytosol] + D-Methionine [cytosol] + Phosphate [cytosol]
   Genes: (k141_56_30 and k141_56_31) or (k141_56_31 and k141_56_32)
   Rhea 29767, 29768; MetaNetX MNXR101472

103. S-methylmethionine permease (periplasm)
   H+ [periplasm] + S-Methyl-L-methionine [periplasm] => H+ [cytosol] + S-Methyl-L-methionine [cytosol]
   Genes: k141_27_10
   MetaNetX MNXR101658

104. Ammonium transport out via K+ antiport (periplasm)
   Potassium [cytosol] + Ammonium [periplasm] => Potassium [periplasm] + Ammonium [cytosol]
   Genes: k141_47_98
   MetaNetX MNXR101952

105. Nitrate transport via ABC system (periplasm), EC 3.6.3.26
   ATP [cytosol] + H2O [cytosol] + Nitrate [periplasm] => ADP [cytosol] + H+ [cytosol] + Nitrate [cytosol] + Phosphate [cytosol]
   Genes: k141_27_28 or (k141_24_52 and k141_27_28)
   Rhea 13181, 13182; MetaNetX MNXR101991

Subsystem: Transport, Inner Membrane